Chlorocyclohexane and chlorobenzene degradation in Campylobacter jejuni subsp. jejuni 81116
Subsystem of 407148.6 (emmamglass/PATHGENN), a genome-scale metabolic model of Campylobacter jejuni subsp. jejuni 81116. It holds 5 reactions and 1 gene.
The model file names no subsystems; reactions are grouped by the subsystem or pathway that their identifiers have in BiGG, VMH, KEGG or MetaCyc, so a group may be only a fragment of its pathway.
The model names genes by KEGG entries, such as xba:C7S18_18470. These are probably homologs, not this organism's own genes.

reaction | equation | compartment | EC | gene rule | PMID
4-carboxymethylenebut-2-en-4-olide lactonohydrolase | trans-4-Carboxymethylenebut-2-en-4-olide + H2O <-> Maleylacetate + H+ | cytosol | 3.1.1.45 | xba:C7S18_18470 | -
4-Carboxymethylenebut-2-en-4-olide lactonohydrolase | 4-Carboxymethylenebut-2-en-4-olide + H2O <-> H+ + Maleylacetate | cytosol | 3.1.1.45 | xba:C7S18_18470 | -
4-carboxymethylenebut-2-en-4-olide lactonohydrolase | 2,5-Dichloro-carboxymethylenebut-2-en-4-olide + H2O -> 2,5-Dichloro-4-oxohex-2-enedioate + H+ | cytosol | 3.1.1.45 | xba:C7S18_18470 | -
2,3,5-trichlorodienelactone lactonohydrolase | 2,3,5-Trichlorodienelactone + H2O -> 2,3,5-Trichloromaleylacetate + H+ | cytosol | 3.1.1.45 | xba:C7S18_18470 | -
Protoanemonin lactonohydrolase | Protoanemonin + H2O <-> cis-Acetylacrylate + H+ | cytosol | 3.1.1.45 | xba:C7S18_18470 | -